AGORA2 Escherichia coli KTE22: Phenylalanine metabolism
Organism: Escherichia coli KTE22
19 reactions and 26 genes.

1. 3-deoxy-D-arabino-heptulosonate 7-phosphate synthetase, EC 4.1.2.15
   D-Erythrose 4-phosphate + H2O + Phosphoenolpyruvate => 2-Dehydro-3-deoxy-D-arabino-heptonate 7-phosphate + phosphate  (cytosol)
   Genes: unknown gene and (WEA_RS00105 or WEA_RS16760 or WEA_RS11925 or WEA_RS21380) and unknown gene

2. 3-dehydroquinate synthase, EC 4.2.3.4
   2-Dehydro-3-deoxy-D-arabino-heptonate 7-phosphate => 3-Dehydroquinate + phosphate  (cytosol)
   Genes: WEA_RS07535 or WP_000439850.1

3. 3-dehydroquinate dehydratase, irreversible, EC 4.2.1.10
   3-Dehydroquinate => 3-Dehydroshikimate + H2O  (cytosol)
   Genes: WEA_RS16815

4. shikimate dehydrogenase, EC 1.1.1.25
   3-Dehydroshikimate + H+ + NADPH <=> NADP+ + Shikimate  (cytosol)
   Genes: WEA_RS08050 or WEA_RS16820 or WP_000038461.1 or WP_000451230.1 or WP_000383457.1

5. shikimate:NAD+ 3-oxidoreductase
   NAD+ + Shikimate <=> 3-Dehydroshikimate + H+ + NADH  (cytosol)
   Genes: WP_000383457.1

6. shikimate kinase, EC 2.7.1.71
   ATP + Shikimate => ADP + H+ + Shikimate 5-phosphate  (cytosol)
   Genes: 1169341.3.163_3.peg or 1169341.3.3437_1.peg

7. 3-phosphoshikimate 1-carboxyvinyltransferase, EC 2.5.1.19
   Phosphoenolpyruvate + Shikimate 5-phosphate <=> 5-O-(1-Carboxyvinyl)-3-phosphoshikimate + phosphate  (cytosol)
   Genes: 1169341.3.670_6.peg

8. chorismate synthase, EC 4.2.3.5
   5-O-(1-Carboxyvinyl)-3-phosphoshikimate => chorismate + phosphate  (cytosol)
   Genes: 1169341.3.2216_9.peg

9. chorismate mutase, EC 5.4.99.5
   chorismate => Prephenate  (cytosol)
   Genes: 1169341.3.238_10.peg or 1169341.3.2506_10_13.peg or 1169341.3.2507_10_23.peg

10. L-arogenate aminotransferase
   L-Arogenate + 2-Oxoglutarate <=> L-glutamate + Prephenate  (cytosol)
   Genes: WEA_RS08985 or WP_001297164.1

11. Phenylalanine Transaminase, EC 2.6.1.1, 2.6.1.42, 2.6.1.5, 2.6.1.57, 2.6.1.58, 2.6.1.9
   2-Oxoglutarate + L-phenylalanine <=> L-glutamate + keto-phenylpyruvate  (cytosol)
   Genes: 1169341.3.1891_20.peg or 1169341.3.4186_16.peg or 1169341.3.690_21.peg

12. L-arogenate:2-oxoglutarate aminotransferase, EC 2.6.1.57
   L-Arogenate + Oxaloacetate <=> L-aspartate + Prephenate  (cytosol)
   Genes: 1169341.3.1891_20.peg or 1169341.3.4186_16.peg or 1169341.3.690_21.peg

13. prephenate dehydratase, EC 4.2.1.51
   H+ + Prephenate => CO2 + H2O + keto-phenylpyruvate  (cytosol)
   Genes: 1169341.3.2506_10_13.peg

14. L-quinate:NADP+ 3-oxidoreductase
   NADP+ + Quinate <=> 3-Dehydroquinate + H+ + NADPH  (cytosol)
   Genes: WP_000383457.1

15. Quinate:NAD+ 5-oxidoreductase
   NAD+ + Quinate <=> 3-Dehydroquinate + H+ + NADH  (cytosol)
   Genes: WP_000383457.1

16. Phenylacetate Coenzyme A Ligase, EC 6.2.1.30
   ATP + CoA + phenylacetate => AMP + phenylacetyl-CoA(4-) + Diphosphate  (cytosol)

17. predicted multicomponent oxygenase/reductase subunit for phenylacetic acid degradation, EC 1.14.13.149
   H2O + O2 + phenylacetyl-CoA(4-) => cis-dihydrodiol derivative of phenylacetyl-CoA  (cytosol)

18. Beta-ketoadipyl-CoA thiolase, EC 2.3.1.16
   CoA + cis-dihydrodiol derivative of phenylacetyl-CoA + H2O => Acetyl-CoA + 3-hydroxyadipyl-CoA  (cytosol)

19. L-Phenylalanine Carboxy-Lyase, EC 4.1.1.28, 4.1.1.53
   H+ + L-phenylalanine => CO2 + 2-phenylethanamine  (cytosol)
   Genes: WP_001005584.1 or WEA_RS04470